One subsystem of Path2Models BMID000000140752, a genome-scale metabolic model of Streptococcus infantarius (strain CJ18): 58 reactions and 42 genes.
The model assigns no subsystems; reactions are grouped by the KEGG pathway of their KEGG reaction, so a group may be only a fragment of its pathway. Arrows are two-way because the pipeline did not curate directions.

1. ATP:UMP phosphotransferase, EC 2.7.4.14, 2.7.4.22, 2.7.4.25, 2.7.4.4
   UDP + ADP ⇌ ATP + UMP(2-)  (intracellular)
   Genes: Sinf_1452 or Sinf_1179

2. UMP:diphosphate phospho-alpha-D-ribosyltransferase, EC 2.4.2.9
   uracil + 5-phosphoribosyl diphosphate ⇌ diphosphate(3-) + UMP(2-)  (intracellular)
   Genes: Sinf_1154 or Sinf_1495

3. Orotidine-5'-phosphate:diphosphate phospho-alpha-D-ribosyl-transferase, EC 2.4.2.10
   orotate + 5-phosphoribosyl diphosphate ⇌ diphosphate(3-) + orotidine 5'-phosphate(3-)  (intracellular)
   Genes: Sinf_0736

4. orotidine-5'-phosphate carboxy-lyase (UMP-forming), EC 4.1.1.23
   H(+) + orotidine 5'-phosphate(3-) ⇌ CO(2) + UMP(2-)  (intracellular)
   Genes: Sinf_0735

5. ATP:uridine 5'-phosphotransferase, EC 2.7.1.48
   H(+) + ADP + UMP(2-) ⇌ uridine + ATP  (intracellular)
   Genes: Sinf_0590

6. UTP:uridine 5'-phosphotransferase, EC 2.7.1.48
   2 H(+) + UDP + UMP(2-) ⇌ UTP (3-) + uridine  (intracellular)
   Genes: Sinf_0590

7. GTP:uridine 5'-phosphotransferase, EC 2.7.1.48
   H(+) + uridine + GTP ⇌ H(+) + GDP(2-) + UMP(2-)  (intracellular)
   Genes: Sinf_0590

8. GTP:cytidine 5'-phosphotransferase, EC 2.7.1.-, 2.7.1.48
   H(+) + cytidine + GTP ⇌ H(+) + GDP(2-) + CMP  (intracellular)
   Genes: Sinf_0590

9. ITP:uridine 5'-phosphotransferase, EC 2.7.1.48
   2 H(+) + UMP(2-) + IDP ⇌ uridine + ITP(3-)  (intracellular)
   Genes: Sinf_0590

10. ITP:cytidine 5'-phosphotransferase, EC 2.7.1.48
   2 H(+) + CMP + IDP ⇌ cytidine + ITP(3-)  (intracellular)
   Genes: Sinf_0590

11. ATP:cytidine 5'-phosphotransferase, EC 2.7.1.-, 2.7.1.48, 2.7.1.76
   H(+) + CMP + ADP ⇌ ATP + cytidine  (intracellular)
   Genes: Sinf_0590

12. UTP:cytidine 5'-phosphotransferase, EC 2.7.1.48
   2 H(+) + UDP + CMP ⇌ UTP (3-) + cytidine  (intracellular)
   Genes: Sinf_0590

13. dATP:cytidine 5'-phosphotransferase, EC 2.7.1.48
   H(+) + CMP + dADP ⇌ dATP + cytidine  (intracellular)
   Genes: Sinf_0590

14. dGTP:cytidine 5'-phosphotransferase, EC 2.7.1.48
   2 H(+) + CMP + dGDP ⇌ cytidine + dGTP(3-)  (intracellular)
   Genes: Sinf_0590

15. dTTP:cytidine 5'-phosphotransferase, EC 2.7.1.48
   2 H(+) + dTDP + CMP ⇌ cytidine + dTTP(3-)  (intracellular)
   Genes: Sinf_0590

16. dCTP:cytidine 5'-phosphotransferase, EC 2.7.1.48
   2 H(+) + CMP + dCDP ⇌ cytidine + dCTP(3-)  (intracellular)
   Genes: Sinf_0590

17. dUTP:cytidine 5'-phosphotransferase, EC 2.7.1.48
   2 H(+) + CMP + dUDP ⇌ cytidine + dUTP(3-)  (intracellular)
   Genes: Sinf_0590

18. dUTP:uridine 5'-phosphotransferase, EC 2.7.1.48
   2 H(+) + dUDP + UMP(2-) ⇌ uridine + dUTP(3-)  (intracellular)
   Genes: Sinf_0590

19. 2'-Deoxyuridine 5'-triphosphate:oxydized-thioredoxin 2'-oxidoreductase, EC 1.17.4.2
   thioredoxin disulfide + H2O + dUTP(3-) ⇌ UTP (3-) + thioredoxin  (intracellular)
   Genes: Sinf_1885

20. 2'-Deoxyuridine 5'-diphosphate:oxidized-thioredoxin 2'-oxidoreductase, EC 1.17.4.1
   thioredoxin + UDP ⇌ thioredoxin disulfide + H2O + dUDP  (intracellular)
   Genes: Sinf_0577 or Sinf_0578

21. ATP:dUDP phosphotransferase, EC 2.7.4.6
   H(+) + ATP + dUDP ⇌ dUTP(3-) + ADP  (intracellular)
   Genes: Sinf_1248

22. dUTP nucleotidohydrolase, EC 3.6.1.19, 3.6.1.23
   H2O + dUTP(3-) ⇌ H(+) + diphosphate(3-) + dUMP  (intracellular)
   Genes: Sinf_1832 or Sinf_1537

23. dCMP aminohydrolase, EC 3.5.4.12, 3.5.4.14
   H(+) + H2O + dCMP(2-) ⇌ NH4(+) + dUMP  (intracellular)
   Genes: Sinf_1625

24. ATP:dUMP phosphotransferase, EC 2.7.4.14, 2.7.4.22, 2.7.4.25, 2.7.4.4, 2.7.4.9, 2.7.4.-
   dUDP + ADP ⇌ dUMP + ATP  (intracellular)
   Genes: Sinf_1483

25. ATP:deoxyuridine 5'-phosphotransferase, EC 2.7.1.21, 2.7.1.76
   H(+) + dUMP + ADP ⇌ ATP + 2'-deoxyuridine  (intracellular)
   Genes: Sinf_0837

26. deoxyuridine:orthophosphate 2-deoxy-D-ribosyltransferase, EC 2.4.2.1, 2.4.2.2, 2.4.2.23, 2.4.2.4
   2'-deoxyuridine + phosphate ⇌ uracil + 2-deoxy-alpha-D-ribose 1-phosphate(2-)  (intracellular)
   Genes: Sinf_0705 or Sinf_0708

27. 5,10-Methylenetetrahydrofolate:dUMP C-methyltransferase, EC 2.1.1.45
   (6R)-5,10-methylenetetrahydrofolate + dUMP ⇌ dTMP + dihydrofolate(2-)  (intracellular)
   Genes: Sinf_1089

28. ATP:dTMP phosphotransferase, EC 2.7.4.12, 2.7.4.9
   dTDP + ADP ⇌ dTMP + ATP  (intracellular)
   Genes: Sinf_1483

29. ATP:thymidine 5'-phosphotransferase, EC 2.7.1.21
   H(+) + dTMP + ADP ⇌ ATP + thymidine  (intracellular)
   Genes: Sinf_0837

30. UTP:ammonia ligase (ADP-forming), EC 6.3.4.2
   2 H(+) + CTP(3-) + ADP + phosphate ⇌ UTP (3-) + NH4(+) + ATP  (intracellular)
   Genes: Sinf_0281

31. UTP:RNA uridylyltransferase, EC 2.7.7.48, 2.7.7.52, 2.7.7.6
   diphosphate(3-) + A 3'-phosphopolynucleotide ⇌ UTP (3-) + A 3'-phosphopolynucleotide  (intracellular)
   Genes: Sinf_0072 or Sinf_0094 or Sinf_0095 or Sinf_0280 or Sinf_0399

32. polyribonucleotide:phosphate uridylyltransferase, EC 2.7.7.8
   UDP + A 3'-phosphopolynucleotide ⇌ A 3'-phosphopolynucleotide + phosphate  (intracellular)
   Genes: Sinf_0224

33. CTP:RNA cytidylyltransferase (DNA-directed), EC 2.7.7.48, 2.7.7.6
   A 3'-phosphopolynucleotide + CTP(3-) ⇌ diphosphate(3-) + A 3'-phosphopolynucleotide  (intracellular)
   Genes: Sinf_0072 or Sinf_0094 or Sinf_0095 or Sinf_0280 or Sinf_0399

34. polyribonucleotide:phosphate cytidylyltransferase, EC 2.7.7.8
   CDP + A 3'-phosphopolynucleotide ⇌ A 3'-phosphopolynucleotide + phosphate  (intracellular)
   Genes: Sinf_0224

35. Deoxycytidine triphosphate:DNA deoxynucleotidyltransferase (DNA-directed), EC 2.7.7.7
   diphosphate(3-) + DNA ⇌ dCTP(3-) + DNA  (intracellular)
   Genes: Sinf_0002 or Sinf_0215 or Sinf_0546 or Sinf_0597 or Sinf_0753 or Sinf_1482 or Sinf_1686 or Sinf_1851

36. dCTP:uridine 5'-phosphotransferase, EC 2.7.1.48
   2 H(+) + dCDP + UMP(2-) ⇌ uridine + dCTP(3-)  (intracellular)
   Genes: Sinf_0590

37. 2'-Deoxyuridine 5'-triphosphate:oxydized-thioredoxin 2'-oxidoreductase, EC 1.17.4.2
   thioredoxin + CTP(3-) ⇌ thioredoxin disulfide + H2O + dCTP(3-)  (intracellular)
   Genes: Sinf_1885

38. ATP:dCDP phosphotransferase, EC 2.7.4.6
   H(+) + ATP + dCDP ⇌ dCTP(3-) + ADP  (intracellular)
   Genes: Sinf_1248

39. NADPH:oxidized-thioredoxin oxidoreductase, EC 1.6.4.5, 1.8.1.9
   H(+) + thioredoxin disulfide + NADPH ⇌ thioredoxin + NADP(+)  (intracellular)
   Genes: Sinf_0385 or Sinf_1138

40. 2'-Deoxycytidine diphosphate:oxidized-thioredoxin 2'-oxidoreductase, EC 1.17.4.1
   thioredoxin + CDP ⇌ thioredoxin disulfide + H2O + dCDP  (intracellular)
   Genes: Sinf_0577 or Sinf_0578

41. ATP:dCMP phosphotransferase, EC 2.7.4.14, 2.7.4.25, 2.7.4.-
   dCDP + ADP ⇌ dCMP(2-) + ATP  (intracellular)
   Genes: Sinf_1179

42. dCDP nucleotidohydrolase, EC 3.6.1.12, 3.6.1.15, 3.6.1.19, 3.6.1.6, 3.6.1.9
   H2O + dCDP ⇌ H(+) + dCMP(2-) + phosphate  (intracellular)
   Genes: Sinf_1179

43. dATP:uridine 5'-phosphotransferase, EC 2.7.1.48
   H(+) + dADP + UMP(2-) ⇌ dATP + uridine  (intracellular)
   Genes: Sinf_0590

44. dGTP:uridine 5'-phosphotransferase, EC 2.7.1.48
   2 H(+) + dGDP + UMP(2-) ⇌ uridine + dGTP(3-)  (intracellular)
   Genes: Sinf_0590

45. dTTP:uridine 5'-phosphotransferase, EC 2.7.1.48
   2 H(+) + dTDP + UMP(2-) ⇌ uridine + dTTP(3-)  (intracellular)
   Genes: Sinf_0590

46. deoxythymidine triphosphate:DNA deoxynucleotidyltransferase (DNA-directed), EC 2.7.7.7
   diphosphate(3-) + DNA ⇌ dTTP(3-) + DNA  (intracellular)
   Genes: Sinf_0002 or Sinf_0215 or Sinf_0546 or Sinf_0597 or Sinf_0753 or Sinf_1482 or Sinf_1686 or Sinf_1851

47. ATP:dTDP phosphotransferase, EC 2.7.4.6
   H(+) + dTDP + ATP ⇌ dTTP(3-) + ADP  (intracellular)
   Genes: Sinf_1248

48. Uridine triphosphate pyrophosphohydrolase, EC 3.1.3.31, 3.1.4.1, 3.6.1.19, 3.6.1.23, 3.6.1.8, 3.6.1.9
   H(+) + diphosphate(3-) + UMP(2-) ⇌ UTP (3-) + H2O  (intracellular)
   Genes: Sinf_1537

49. ATP:UDP phosphotransferase, EC 2.7.4.6
   H(+) + UDP + ATP ⇌ UTP (3-) + ADP  (intracellular)
   Genes: Sinf_1248

50. UTP:L-glutamine amido-ligase (ADP-forming), EC 6.3.4.2
   2 H(+) + CTP(3-) + ADP + L-glutamate + phosphate ⇌ UTP (3-) + H2O + ATP + L-glutamine zwitterion  (intracellular)
   Genes: Sinf_0281

51. hydrogen-carbonate:L-glutamine amido-ligase (ADP-forming, carbamate-phosphorylating), EC 6.3.5.5
   H2O + 2 ATP + L-glutamine zwitterion + bicarbonate ⇌ 2 H(+) + carbamoyl phosphate(2-) + 2 ADP + L-glutamate + phosphate  (intracellular)
   Genes: Sinf_1150 or Sinf_1151

52. carbamoyl-phosphate:L-aspartate carbamoyltransferase, EC 2.1.3.2
   H(+) + N-carbamoyl-L-aspartate(2-) + phosphate ⇌ carbamoyl phosphate(2-) + L-aspartate(1-)  (intracellular)
   Genes: Sinf_1152

53. (S)-dihydroorotate:fumarate oxidoreductase, EC 1.3.98.1
   orotate + succinate(2-) ⇌ (S)-dihydroorotate + fumarate(2-)  (intracellular)
   Genes: Sinf_0520 or Sinf_0734

54. (S)-dihydroorotate amidohydrolase, EC 3.5.2.3
   H2O + (S)-dihydroorotate ⇌ H(+) + N-carbamoyl-L-aspartate(2-)  (intracellular)
   Genes: Sinf_0740

55. (S)-dihydroorotate:quinone oxidoreductase, EC 1.3.5.2
   orotate + a quinol ⇌ a quinone + (S)-dihydroorotate  (intracellular)
   Genes: Sinf_0520 or Sinf_0734

56. (S)-dihydroorotate:NAD+ oxidoreductase, EC 1.3.1.14, 1.3.3.2, 1.3.99.11
   H(+) + NADH(2-) + orotate ⇌ (S)-dihydroorotate + NAD(+)  (intracellular)
   Genes: Sinf_0520 or Sinf_0734

57. ATP:CDP phosphotransferase, EC 2.7.4.3, 2.7.4.6
   H(+) + CDP + ATP ⇌ CTP(3-) + ADP  (intracellular)
   Genes: Sinf_1248

58. ATP:CMP phosphotransferase, EC 2.7.4.14, 2.7.4.25, 2.7.4.3
   CDP + ADP ⇌ ATP + CMP  (intracellular)
   Genes: Sinf_1179

Subsystem: Pyrimidine metabolism